One carbon pool by folate in Shewanella sp.
Subsystem of Shewanella_sp__NWS_MAG_00001__testmultiplegenomes_RAST_fbamodel_SEED_model (TheMEMOLab/SalmonMicrobialGenomeAtlas_SMGA), a genome-scale metabolic model of Shewanella sp.. It holds 9 reactions and 8 genes.
The model file names no subsystems; reactions are grouped by the subsystem or pathway that their identifiers have in BiGG, VMH, KEGG or MetaCyc, so a group may be only a fragment of its pathway.

1. 5-methyltetrahydrofolate:NADP+ oxidoreductase (rxn00910_c0), EC 1.5.1.20
   NADP + 5-Methyltetrahydrofolate <-> NADPH + H+ + 5-10-Methylenetetrahydrofolate  (cytosol_0)
   Genes: Shewanella_sp._NWS_MAG_00001__testmultiplegenomes.RAST.CDS.288

2. 5,10-methylenetetrahydrofolate:NADP+ oxidoreductase (rxn00907_c0), EC 1.5.1.5
   NADP + 5-10-Methylenetetrahydrofolate <-> NADPH + 5-10-Methenyltetrahydrofolate  (cytosol_0)
   Genes: Shewanella_sp._NWS_MAG_00001__testmultiplegenomes.RAST.CDS.2855

3. 5,10-Methenyltetrahydrofolate 5-hydrolase(decyclizing) (rxn01211_c0), EC 3.5.4.9
   H2O + 5-10-Methenyltetrahydrofolate <-> H+ + 10-Formyltetrahydrofolate  (cytosol_0)
   Genes: Shewanella_sp._NWS_MAG_00001__testmultiplegenomes.RAST.CDS.2855

4. rxn03005 (rxn03005_c0), EC 2.1.2.2
   2 H+ + Tetrahydrofolate + N-Formyl-GAR <-> H2O + 5-10-Methenyltetrahydrofolate + GAR  (cytosol_0)
   Genes: Shewanella_sp._NWS_MAG_00001__testmultiplegenomes.RAST.CDS.2268

5. S Aminomethyldihydrolipoylprotein 6S tetrahydrofolate aminomethyltransferase ammonia forming (rxn01652_c0), EC 2.1.2.10
   H2O + 5-10-Methenyltetrahydrofolate <-> H+ + 5-Formyltetrahydrofolate  (cytosol_0)
   Genes: Shewanella_sp._NWS_MAG_00001__testmultiplegenomes.RAST.CDS.3263

6. 5-Formyltetrahydrofolate cyclo-ligase (ADP-forming) (rxn01653_c0), EC 6.3.3.2
   ATP + 5-Formyltetrahydrofolate -> ADP + Phosphate + 5-10-Methenyltetrahydrofolate  (cytosol_0)
   Genes: Shewanella_sp._NWS_MAG_00001__testmultiplegenomes.RAST.CDS.2145 or Shewanella_sp._NWS_MAG_00001__testmultiplegenomes.RAST.CDS.2666

7. Formate:tetrahydrofolate ligase (ADP-forming) (rxn00690_c0), EC 6.3.4.3
   ATP + Formate + Tetrahydrofolate -> ADP + Phosphate + 10-Formyltetrahydrofolate  (cytosol_0)
   Genes: Shewanella_sp._NWS_MAG_00001__testmultiplegenomes.RAST.CDS.2964

8. 5,6,7,8-Tetrahydrofolate:NADP+ oxidoreductase (rxn00686_c0), EC 1.5.1.3
   NADP + Tetrahydrofolate <-> NADPH + H+ + Dihydrofolate  (cytosol_0)
   Genes: Shewanella_sp._NWS_MAG_00001__testmultiplegenomes.RAST.CDS.1613

9. Dihydrofolate:NADP+ oxidoreductase (rxn01602_c0), EC 1.5.1.3
   NADP + Dihydrofolate <-> NADPH + H+ + Folate  (cytosol_0)
   Genes: Shewanella_sp._NWS_MAG_00001__testmultiplegenomes.RAST.CDS.1613